Butirosin and neomycin biosynthesis in Listeria monocytogenes J0161
Subsystem of Path2Models BMID000000142620, a genome-scale metabolic model of Listeria monocytogenes J0161. It holds 3 reactions and 2 genes.
The model assigns no subsystems; reactions are grouped by the KEGG pathway of their KEGG reaction, so a group may be only a fragment of its pathway. Arrows are two-way because the pipeline did not curate directions.

- H(+) + beta-D-glucose 6-phosphate(2-) + ADP ⇌ ATP + D-glucopyranose in the intracellular. ATP:D-glucose 6-phosphotransferase (EC 2.7.1.1, 2.7.1.2), encoded by LMOG_00370.
- 2 H(+) + flavin mononucleotide + NADPH ⇌ FMNH2 + NADP(+) in the intracellular. FMNH2:NADP+ oxidoreductase (EC 1.5.1.-, 1.5.1.29, 1.5.1.38, 1.5.1.39), encoded by LMOG_03167.
- 2 H(+) + NADH(2-) + flavin mononucleotide ⇌ FMNH2 + NAD(+) in the intracellular. FMNH2:NAD+ oxidoreductase (EC 1.5.1.-, 1.5.1.29, 1.5.1.39, 1.5.1.41, 1.5.1.42), encoded by LMOG_03167.